One subsystem of NT5023 (franciscozorrilla/melanie_screen_GEMs), a genome-scale metabolic model of an organism or community that the file does not name: 4 reactions and 5 genes.
The model file names no subsystems; reactions are grouped by the subsystem or pathway that their identifiers have in BiGG, VMH, KEGG or MetaCyc, so a group may be only a fragment of its pathway.

- H2O + (R)-S-Lactoylglutathione -> Reduced glutathione + H+ + D-Lactate in the cytosol. Hydroxyacylglutathione hydrolase (EC 3.1.2.6), no gene assigned.
- H+ + D-Lactaldehyde + NADH <-> (R)-Propane-1,2-diol + NAD+ in the cytosol. Lacaldehyde reductase (R-propane-1,2-diol forming) (EC 1.1.1.77), encoded by LR134354_1_536.
- Dihydroxyacetone phosphate -> Methylglyoxal + Phosphate in the cytosol. Methylglyoxal synthase (EC 4.2.3.3), encoded by LR134354_1_2239 (can also be spontaneous).
- H+ + Methylglyoxal + NADPH -> Acetol + NADP+ in the cytosol. Aldose reductase (methylglyoxal) (EC 1.1.1.-), encoded by LR134354_1_2012 or LR134354_1_404 or LR134354_1_565.

Genes: LR134354_1_2012, LR134354_1_404, LR134354_1_565, LR134354_1_536, LR134354_1_2239

Subsystem: Methylglyoxal Metabolism